One subsystem of AGORA2 Shigella flexneri 2002017, a genome-scale metabolic model of Shigella flexneri 2002017, version 2.01: 27 reactions and 39 genes.

- Carbon dioxide + Nicotinamide adenine dinucleotide - reduced + Succinyl-CoA → 2-Oxoglutarate + Coenzyme A + Nicotinamide adenine dinucleotide in the cytosol. 2-Oxogluterate synthase (EC 1.2.4.2, 1.8.1.4, 2.3.1.61), encoded by 591020.3.peg.665 or 591020.3.peg.666. MetaNetX MNXR595.
- D-Glyceraldehyde + proton + Nicotinamide adenine dinucleotide - reduced ⇌ Glycerol + Nicotinamide adenine dinucleotide in the cytosol. alcohol dehydrogenase (glycerol) (EC 1.1.1.1), encoded by g.2556.peg.222 or g.2556.peg.4739 or g.2556.peg.1050 or g.2556.peg.3988. MetaNetX MNXR68334.
- Water + (S)-lactaldehyde + Nicotinamide adenine dinucleotide → 2 proton + L-lactate + Nicotinamide adenine dinucleotide - reduced in the cytosol. Lactaldehyde Dehydrogenase (EC 1.2.1.22), encoded by g.2556.peg.3860 or g.2556.peg.1385. Rhea 14280; KEGG R01446; MetaNetX MNXR101018.
- L-lactate → Acetaldehyde + Formate in the cytosol. S lactate acetaldehyde lyase formate forming, encoded by g.2556.peg.4155.
- Acetaldehyde + Coenzyme A + Nicotinamide adenine dinucleotide ⇌ Acetyl-CoA + proton + Nicotinamide adenine dinucleotide - reduced in the cytosol. acetaldehyde dehydrogenase (acetylating) (EC 1.2.1.10), encoded by g.2556.peg.222. MetaNetX MNXR353.
- Acetyl-CoA + Carboxybiotin-carboxyl-carrier protein → Holocarboxylase (biotin covalent bound to Lys residue of apoC) + Malonyl-CoA in the cytosol. Acetyl-CoA:carbon-dioxide ligase (ADP-forming) (EC 6.4.1.2), encoded by g.2556.peg.1859 and g.2556.peg.2159. MetaNetX MNXR48676.
- Acetyl-CoA + Carbon dioxide + Reduced ferredoxin ⇌ Coenzyme A + Oxidized ferredoxin + proton + Pyruvate in the cytosol. Pyruvate-flavodoxin oxidoreductase (EC 1.2.7.-) (EC 1.2.7.1), encoded by g.2556.peg.1209. MetaNetX MNXR84837.
- D-lactate + Nicotinamide adenine dinucleotide ⇌ proton + Nicotinamide adenine dinucleotide - reduced + Pyruvate in the cytosol. D-Lactate Dehydrogenase (EC 1.1.1.28), encoded by (g.2556.peg.1894 or g.2556.peg.1258) or (g.2556.peg.1258 or g.2556.peg.1894). Rhea 16372; KEGG R00704; MetaNetX MNXR101037.
- Coenzyme A + Pyruvate → Acetyl-CoA + Formate in the cytosol. pyruvate formate lyase (EC 2.3.1.54), encoded by (g.2556.peg.603 or g.2556.peg.4272 or g.2556.peg.3571 or g.2556.peg.2366 or g.2556.peg.5265) or (g.2556.peg.5333 or g.2556.peg.4503 or g.2556.peg.535). MetaNetX MNXR4175.
- Acetyl-CoA + hydrogenphosphate ⇌ Acetyl phosphate + Coenzyme A in the cytosol. phosphotransacetylase (EC 2.3.1.8), encoded by g.2556.peg.2846. MetaNetX MNXR4502.
- Acetate + ATP ⇌ Acetyl phosphate + ADP in the cytosol. acetate kinase (EC 2.7.2.1), encoded by (g.2556.peg.2981 or g.2556.peg.3951) or g.2556.peg.3951. MetaNetX MNXR390.
- Acetyl phosphate + Water → Acetate + proton + hydrogenphosphate in the cytosol. acylphosphatase (2) (EC 3.6.1.7), encoded by g.2556.peg.315. MetaNetX MNXR461.
- Acetate + Diphosphate → Acetyl phosphate + hydrogenphosphate in the cytosol. Pyrophosphate:acetate phosphotransferase, encoded by g.2556.peg.4978. MetaNetX MNXR8294.
- Water + Pyruvate + Ubiquinone-8 → Acetate + Carbon dioxide + Ubiquinol-8 in the cytosol. pyruvate oxidase (EC 1.2.2.2), encoded by g.2556.peg.5353. MetaNetX MNXR55841.
- 2 Ferricytochrome c + L-lactate → 2 Ferrocytochrome C + 2 proton + Pyruvate in the cytosol. L-Lactate dehydrogenase, irreversible, encoded by g.2556.peg.3225.
- L-lactate + Ubiquinone-8 → Pyruvate + Ubiquinol-8 in the cytosol. L-Lactate dehydrogenase (ubiquinone) (EC 1.1.2.3), encoded by g.2556.peg.3225. MetaNetX MNXR55668.
- L-lactate + Menaquinone 8 → Menaquinol 8 + Pyruvate in the cytosol. L-Lactate dehydrogenase (menaquinone) (EC 1.1.2.3), encoded by g.2556.peg.3225. MetaNetX MNXR69304.
- glycolaldehyde + proton + Nicotinamide adenine dinucleotide - reduced ⇌ 1,2-Ethanediol + Nicotinamide adenine dinucleotide in the cytosol. Lactaldehyde reductase (glycolaldehyde), encoded by g.2556.peg.2419. MetaNetX MNXR14888.
- L-malate + Nicotinamide adenine dinucleotide phosphate → Carbon dioxide + Nicotinamide adenine dinucleotide phosphate - reduced + Pyruvate in the cytosol. Malic Enzyme (NADP) (EC 1.1.1.40), encoded by g.2556.peg.2863. Rhea 18256; KEGG R00216; MetaNetX MNXR101443.
- glycerone + Phosphoenolpyruvate → Dihydroxyacetone phosphate + Pyruvate in the cytosol. Dihydroxyacetone phosphotransferase (EC 2.7.1.121), encoded by g.2556.peg.943 or g.2556.peg.943 or g.2556.peg.943 or g.2556.peg.839 or g.2556.peg.943 or g.2556.peg.209. MetaNetX MNXR1539.
- Dihydroxyacetone phosphate → methylglyoxal + hydrogenphosphate in the cytosol. Methylglyoxal Synthase (EC 4.2.3.3), encoded by g.2556.peg.956. Rhea 17940; KEGG R01016; MetaNetX MNXR101551.
- Reduced glutathione + methylglyoxal → (R)-S-lactoylglutathionate(1-) in the cytosol. Lactoylglutathione Lyase (EC 4.4.1.5), encoded by g.2556.peg.1487. Rhea 19072; KEGG R02530; MetaNetX MNXR100355.
- Water + (R)-S-lactoylglutathionate(1-) → Reduced glutathione + proton + D-lactate in the cytosol. Hydroxyacylglutathione Hydrolase (EC 3.1.2.6), encoded by g.2556.peg.1710. Rhea 25248; KEGG R01736; MetaNetX MNXR100353.
- 2 Ferricytochrome c + D-lactate → 2 Ferrocytochrome C + 2 proton + Pyruvate in the cytosol. D-Lactate dehydrogenase irreversible (EC 1.1.2.4, 1.1.2.5), encoded by g.2556.peg.1894 or g.2556.peg.1258. MetaNetX MNXR68632.
- D-lactate + Ubiquinone-8 → Pyruvate + Ubiquinol-8 in the cytosol. D-lactate dehydrogenase (EC 1.1.2.4), encoded by g.2556.peg.1258 or g.2556.peg.1894. MetaNetX MNXR69308.
- Carbon dioxide + Water + Phosphoenolpyruvate → proton + Oxaloacetate + hydrogenphosphate in the cytosol. phosphoenolpyruvate carboxylase (EC 4.1.1.31), encoded by g.2556.peg.4870.
- Oxaloacetate + Diphosphate → Carbon dioxide + Phosphoenolpyruvate + hydrogenphosphate in the cytosol. Pyrophosphate:oxaloacetate carboxy-lyase (transphosphorylating), encoded by g.2556.peg.2464. MetaNetX MNXR6073.

Genes: g.2556.peg.222, g.2556.peg.1859, g.2556.peg.2159, g.2556.peg.2981, g.2556.peg.3951, g.2556.peg.315, 591020.3.peg.665, 591020.3.peg.666, g.2556.peg.4739, g.2556.peg.1050, g.2556.peg.3988, g.2556.peg.943, g.2556.peg.839, g.2556.peg.209, g.2556.peg.1894, g.2556.peg.1258, g.2556.peg.1710, g.2556.peg.4155, g.2556.peg.3860, g.2556.peg.1385, g.2556.peg.2419, g.2556.peg.1487, g.2556.peg.3225, g.2556.peg.2863, g.2556.peg.956, g.2556.peg.603, g.2556.peg.4272, g.2556.peg.3571, g.2556.peg.2366, g.2556.peg.5265, g.2556.peg.5333, g.2556.peg.4503, g.2556.peg.535, g.2556.peg.1209, g.2556.peg.5353, g.2556.peg.4870, g.2556.peg.4978, g.2556.peg.2464, g.2556.peg.2846

Subsystem: Pyruvate metabolism